Pentose and glucuronate interconversions in Escherichia coli str. K-12 substr. MG1655
Subsystem of results_no_weight_file (opencobra/cobratoolbox), a genome-scale metabolic model of Escherichia coli str. K-12 substr. MG1655. It holds 204 reactions.
The model file names no subsystems; reactions are grouped by the subsystem or pathway that their identifiers have in BiGG, VMH, KEGG or MetaCyc, so a group may be only a fragment of its pathway.

reaction | equation | compartment | EC | gene rule | PMID
UTP:alpha-D-glucose-1-phosphate uridylyltransferase | g1p + UTP C9H11N2O15P3 <=> Diphosphate + udpg | cytosol | - | - | -
UDPglucose:NAD+ oxidoreductase | H2O + 2 NAD+ + udpg <=> 2 H+ + 2 NADH + UDP-D-glucuronate | cytosol | - | - | -
UTP:1-phospho-alpha-D-glucuronate uridylyltransferase | UTP C9H11N2O15P3 + D-Glucuronate 1-phosphate <=> Diphosphate + UDP-D-glucuronate | cytosol | - | - | -
UDPglucuronate beta-D-glucuronosyltransferase (acceptor-unspecific) | UDP-D-glucuronate + ROH <=> UDP C9H11N2O12P2 + Glucuronide | cytosol | - | - | -
beta-D-Glucuronoside glucuronosohydrolase | H2O + Glucuronide <=> D-Glucuronate + Alcohol | cytosol | - | - | -
ATP:D-glucuronate 1-phosphotransferase | ATP C10H12N5O13P3 + D-Glucuronate <=> ADP C10H12N5O10P2 + D-Glucuronate 1-phosphate | cytosol | - | - | -
L-Gulonate:NADP+ 6-oxidoreductase | NADP+ + guln <=> D-Glucuronate + H+ + NADPH | cytosol | - | - | -
D-Glucuronate ketol-isomerase | D-Glucuronate <=> D-Fructuronate | cytosol | - | - | -
D-Mannonate:NAD+ 5-oxidoreductase | mana + NAD+ <=> D-Fructuronate + H+ + NADH | cytosol | - | - | -
Xylitol:NADP+ oxidoreductase | NADP+ + xylt <=> H+ + NADPH + Xylose | cytosol | - | - | -
D-xylose:NAD+ 1-oxidoreductase | NAD+ + Xylose <=> H+ + NADH + D-Xylonolactone | cytosol | - | - | -
D-xylose:NADP+ 1-oxidoreductase | NADP+ + Xylose <=> H+ + NADPH + D-Xylonolactone | cytosol | - | - | -
D-Xylonolactone lactonohydrolase | H2O + D-Xylonolactone <=> D-Xylonate | cytosol | - | - | -
D-Xylonate hydro-lyase | D-Xylonate <=> H2O + 2-Dehydro-3-deoxy-L-pentonate | cytosol | - | - | -
2-Dehydro-3-deoxy-D-pentanoate glycoaldehyde-lyase | 2-Dehydro-3-deoxy-L-pentonate <=> Glycolaldehyde + pyr | cytosol | - | - | -
L-Xylulose 1-phosphate lactaldehyde-lyase | L-Xylulose 1-phosphate <=> dhap + Glycolaldehyde | cytosol | - | - | -
2-dehydro-3-deoxy-D-arabinonate hydro-lyase (2,5-dioxopentanoate-forming) | 2-Dehydro-3-deoxy-L-pentonate <=> H2O + 2,5-Dioxopentanoate | cytosol | - | - | -
2,5-dioxopentanoate:NADP+ 5-oxidoreductase | H2O + NADP+ + 2,5-Dioxopentanoate <=> akg + H+ + NADPH | cytosol | - | - | -
D-Xylose ketol-isomerase | Xylose <=> D-Lyxulose | cytosol | - | - | -
ATP:D-xylulose 5-phosphotransferase | ATP C10H12N5O13P3 + D-Lyxulose <=> ADP C10H12N5O10P2 + xu5p-D | cytosol | - | - | -
L-ribulose-5-phosphate 4-epimerase | ru5p-L <=> xu5p-D | cytosol | - | - | -
Xylitol:NAD+ 2-oxidoreductase (D-xylulose-forming) | NAD+ + xylt <=> H+ + NADH + D-Lyxulose | cytosol | - | - | -
D-Lyxose ketol-isomerase | D-Lyxulose <=> D-Lyxose | cytosol | - | - | -
D-arabinitol:NAD 4-oxidoreductase | NAD+ + D-Lyxitol <=> H+ + NADH + D-Lyxulose | cytosol | - | - | -
D-arabinitol:NADP+ oxidoreductase | NADP+ + D-Lyxitol <=> H+ + NADPH + D-Lyxulose | cytosol | - | - | -
D-Ribitol-5-phosphate:NAD+ 2-oxidoreductase | NAD+ + Ribitol 5-phosphate <=> H+ + NADH + ru5p-D | cytosol | - | - | -
D-Ribitol-5-phosphate:NADP+ 2-oxidoreductase | NADP+ + Ribitol 5-phosphate <=> H+ + NADPH + ru5p-D | cytosol | - | - | -
ATP:D-ribulose 5-phosphotransferase | ATP C10H12N5O13P3 + D-Ribulose <=> ADP C10H12N5O10P2 + ru5p-D | cytosol | - | - | -
D-Altronate hydro-lyase | D-Altronate <=> 2-Dehydro-3-deoxy-D-gluconate + H2O | cytosol | - | - | -
2-Dehydro-3-deoxy-D-gluconate:NAD+ 5-oxidoreductase | 2-Dehydro-3-deoxy-D-gluconate + NAD+ <=> H+ + NADH + 2,5-Diketo-3-deoxy-D-gluconate | cytosol | - | - | -
5-Dehydro-4-deoxy-D-glucuronate ketol-isomerase | 5-Dehydro-4-deoxy-D-glucuronate <=> 2,5-Diketo-3-deoxy-D-gluconate | cytosol | - | - | -
D-mannonate hydro-lyase | mana <=> 2-Dehydro-3-deoxy-D-gluconate + H2O | cytosol | - | - | -
L-Arabitol:NAD+ 1-oxidoreductase | NAD+ + abt <=> arab-L + H+ + NADH | cytosol | - | - | -
L-Arabitol:NADP+ 1-oxidoreductase | NADP+ + abt <=> arab-L + H+ + NADPH | cytosol | - | - | -
L-Arabinose ketol-isomerase | arab-L <=> rbl-L | cytosol | - | - | -
ATP:L-ribulose 5-phosphotransferase | ATP C10H12N5O13P3 + rbl-L <=> ADP C10H12N5O10P2 + ru5p-L | cytosol | - | - | -
L-ribulose-5-phosphate 3-epimerase | ru5p-L <=> xu5p-L | cytosol | - | - | -
ATP:L-xylulose 5-phosphotransferase | ATP C10H12N5O13P3 + L-Lyxulose <=> ADP C10H12N5O10P2 + xu5p-L | cytosol | - | - | -
3-dehydro-L-gulonate-6-phosphate carboxy-lyase | 3-keto-L-gulonate-6-phosphate + H+ <=> CO2 + xu5p-L | cytosol | - | - | -
L-Arabitol:NAD+ 2-oxidoreductase (L-ribulose-forming) | NAD+ + abt <=> H+ + NADH + rbl-L | cytosol | - | - | -
Ribitol:ferricytochrome-c 2-oxidoreductase | 2 Cytochrome c3+ + Ribitol <=> 2 H+ + 2 Cytochrome c2+ + D-Ribulose | cytosol | - | - | -
Ribitol:NAD+ 2-oxidoreductase | NAD+ + Ribitol <=> H+ + NADH + D-Ribulose | cytosol | - | - | -
D-arabinitol:NAD+ 2-oxidoreductase (D-ribulose-forming) | NAD+ + D-Lyxitol <=> H+ + NADH + D-Ribulose | cytosol | - | - | -
D-arabinitol:NADP+ oxidoreductase | NADP+ + D-Lyxitol <=> H+ + NADPH + D-Ribulose | cytosol | - | - | -
L-Arabitol:NAD+ 4-oxidoreductase (L-xylulose-forming) | NAD+ + abt <=> H+ + NADH + L-Lyxulose | cytosol | - | - | -
ATP:L-rhamnulose 1-phosphotransferase | ATP C10H12N5O13P3 + L-Lyxulose <=> ADP C10H12N5O10P2 + L-Xylulose 1-phosphate | cytosol | - | - | -
Xylitol:NADP+ 4-oxidoreductase (L-xylulose-forming) | NADP+ + xylt <=> H+ + NADPH + L-Lyxulose | cytosol | - | - | -
3-Dehydro-L-gulonate carboxy-lyase | 3-Dehydro-L-gulonate <=> CO2 + L-Lyxulose | cytosol | - | - | -
Lyxose isomerase | L-Lyxulose <=> lyx-L | cytosol | - | - | -
xylitol:NAD oxidoreductase | NAD+ + xylt <=> H+ + NADH + L-Lyxulose | cytosol | - | - | -
Poly(1,4-alpha-D-galacturonate) galacturonohydrolase | H2O <=> D-Galacturonate | cytosol | - | - | -
D-Galacturonate ketol-isomerase | D-Galacturonate <=> D-Tagaturonate | cytosol | - | - | -
D-Altronate:NAD+ 3-oxidoreductase | D-Altronate + NAD+ <=> H+ + NADH + D-Tagaturonate | cytosol | - | - | -
Poly(1,4-alpha-D-galacturonate) galacturonohydrolase | H2O <=> D-Galacturonate | cytosol | - | - | -
rxn05122 | H2O + Digalacturonate <=> 2 D-Galacturonate | cytosol | - | - | -
rxn07491 | galctn-L + NADP+ <=> D-Galacturonate + H+ + NADPH | cytosol | - | - | -
Poly(1,4-alpha-D-galacturonate) glycanohydrolase | H2O <=> Digalacturonate | cytosol | - | - | -
Pectin pectylhydrolase | 2 H2O + Pectin <=> 2 meoh + Pectate | cytosol | - | - | -
Pectin pectylhydrolase | 2 H2O + Pectin <=> 2 meoh + Pectate | cytosol | - | - | -
L-Gulonate:NAD+ 3-oxidoreductase | NAD+ + guln <=> H+ + NADH + 3-Dehydro-L-gulonate | cytosol | - | - | -
3-Dehydro-L-gulonate:NAD+ 2-oxidoreductase | NAD+ + 3-Dehydro-L-gulonate <=> H+ + NADH + 2,3-Dioxo-L-gulonate | cytosol | - | - | -
3-Dehydro-L-gulonate:NADP+ 2-oxidoreductase | NADP+ + 3-Dehydro-L-gulonate <=> H+ + NADPH + 2,3-Dioxo-L-gulonate | cytosol | - | - | -
rxn03111 | H2O + 2,3-Dioxo-L-gulonate <=> CO2 + L-Xylonate | cytosol | - | - | -
rxn03274 | H2O + 2,3-Dioxo-L-gulonate <=> CO2 + L-lyxonate | cytosol | - | - | -
ATP:3-dehydro-L-gulonate 6-phosphotransferase | ATP C10H12N5O13P3 + 3-Dehydro-L-gulonate <=> 3-keto-L-gulonate-6-phosphate + ADP C10H12N5O10P2 | cytosol | - | - | -
CTP:D-ribitol-5-phosphate cytidylyltransferase | CTP C9H12N3O14P3 + Ribitol 5-phosphate <=> Diphosphate + CDP-ribitol | cytosol | - | - | -
4-(4-Deoxy-alpha-D-gluc-4-enuronosyl)-D-galacturonate lyase | 4-(4-Deoxy-alpha-D-gluc-4-enuronosyl)-D-galacturonate <=> 2 5-Dehydro-4-deoxy-D-glucuronate | cytosol | - | - | -
UTP:alpha-D-glucose-1-phosphate uridylyltransferase | g1p + UTP C9H11N2O15P3 <=> udpg + Diphosphate | extracellular space | - | - | -
UDPglucose:NAD+ oxidoreductase | H2O + udpg + 2 NAD+ <=> 2 H+ + UDP-D-glucuronate + 2 NADH | extracellular space | - | - | -
UTP:1-phospho-alpha-D-glucuronate uridylyltransferase | D-Glucuronate 1-phosphate + UTP C9H11N2O15P3 <=> UDP-D-glucuronate + Diphosphate | extracellular space | - | - | -
UDPglucuronate beta-D-glucuronosyltransferase (acceptor-unspecific) | UDP-D-glucuronate + ROH <=> UDP C9H11N2O12P2 + Glucuronide | extracellular space | - | - | -
beta-D-Glucuronoside glucuronosohydrolase | H2O + Glucuronide <=> D-Glucuronate + Alcohol | extracellular space | - | - | -
ATP:D-glucuronate 1-phosphotransferase | D-Glucuronate + ATP C10H12N5O13P3 <=> D-Glucuronate 1-phosphate + ADP C10H12N5O10P2 | extracellular space | - | - | -
L-Gulonate:NADP+ 6-oxidoreductase | NADP+ + guln <=> D-Glucuronate + H+ + NADPH | extracellular space | - | - | -
D-Glucuronate ketol-isomerase | D-Glucuronate <=> D-Fructuronate | extracellular space | - | - | -
D-Mannonate:NAD+ 5-oxidoreductase | NAD+ + mana <=> D-Fructuronate + H+ + NADH | extracellular space | - | - | -
Xylitol:NADP+ oxidoreductase | NADP+ + xylt <=> H+ + NADPH + Xylose | extracellular space | - | - | -
D-xylose:NAD+ 1-oxidoreductase | NAD+ + Xylose <=> H+ + NADH + D-Xylonolactone | extracellular space | - | - | -
D-xylose:NADP+ 1-oxidoreductase | NADP+ + Xylose <=> H+ + NADPH + D-Xylonolactone | extracellular space | - | - | -
D-Xylonolactone lactonohydrolase | H2O + D-Xylonolactone <=> D-Xylonate | extracellular space | - | - | -
D-Xylonate hydro-lyase | D-Xylonate <=> H2O + 2-Dehydro-3-deoxy-L-pentonate | extracellular space | - | - | -
2-Dehydro-3-deoxy-D-pentanoate glycoaldehyde-lyase | 2-Dehydro-3-deoxy-L-pentonate <=> pyr + Glycolaldehyde | extracellular space | - | - | -
L-Xylulose 1-phosphate lactaldehyde-lyase | L-Xylulose 1-phosphate <=> dhap + Glycolaldehyde | extracellular space | - | - | -
2-dehydro-3-deoxy-D-arabinonate hydro-lyase (2,5-dioxopentanoate-forming) | 2-Dehydro-3-deoxy-L-pentonate <=> H2O + 2,5-Dioxopentanoate | extracellular space | - | - | -
2,5-dioxopentanoate:NADP+ 5-oxidoreductase | H2O + NADP+ + 2,5-Dioxopentanoate <=> akg + H+ + NADPH | extracellular space | - | - | -
D-Xylose ketol-isomerase | Xylose <=> D-Lyxulose | extracellular space | - | - | -
ATP:D-xylulose 5-phosphotransferase | ATP C10H12N5O13P3 + D-Lyxulose <=> ADP C10H12N5O10P2 + xu5p-D | extracellular space | - | - | -
L-ribulose-5-phosphate 4-epimerase | ru5p-L <=> xu5p-D | extracellular space | - | - | -
Xylitol:NAD+ 2-oxidoreductase (D-xylulose-forming) | NAD+ + xylt <=> H+ + NADH + D-Lyxulose | extracellular space | - | - | -
D-Lyxose ketol-isomerase | D-Lyxulose <=> D-Lyxose | extracellular space | - | - | -
D-arabinitol:NAD 4-oxidoreductase | NAD+ + D-Lyxitol <=> H+ + NADH + D-Lyxulose | extracellular space | - | - | -
D-arabinitol:NADP+ oxidoreductase | NADP+ + D-Lyxitol <=> H+ + NADPH + D-Lyxulose | extracellular space | - | - | -
D-Ribitol-5-phosphate:NAD+ 2-oxidoreductase | NAD+ + Ribitol 5-phosphate <=> H+ + NADH + ru5p-D | extracellular space | - | - | -
D-Ribitol-5-phosphate:NADP+ 2-oxidoreductase | NADP+ + Ribitol 5-phosphate <=> H+ + NADPH + ru5p-D | extracellular space | - | - | -
ATP:D-ribulose 5-phosphotransferase | ATP C10H12N5O13P3 + D-Ribulose <=> ADP C10H12N5O10P2 + ru5p-D | extracellular space | - | - | -
D-Altronate hydro-lyase | D-Altronate <=> 2-Dehydro-3-deoxy-D-gluconate + H2O | extracellular space | - | - | -
2-Dehydro-3-deoxy-D-gluconate:NAD+ 5-oxidoreductase | 2-Dehydro-3-deoxy-D-gluconate + NAD+ <=> H+ + NADH + 2,5-Diketo-3-deoxy-D-gluconate | extracellular space | - | - | -
5-Dehydro-4-deoxy-D-glucuronate ketol-isomerase | 5-Dehydro-4-deoxy-D-glucuronate <=> 2,5-Diketo-3-deoxy-D-gluconate | extracellular space | - | - | -
D-mannonate hydro-lyase | mana <=> 2-Dehydro-3-deoxy-D-gluconate + H2O | extracellular space | - | - | -
L-Arabitol:NAD+ 1-oxidoreductase | NAD+ + abt <=> arab-L + H+ + NADH | extracellular space | - | - | -
L-Arabitol:NADP+ 1-oxidoreductase | NADP+ + abt <=> arab-L + H+ + NADPH | extracellular space | - | - | -
L-Arabinose ketol-isomerase | arab-L <=> rbl-L | extracellular space | - | - | -
ATP:L-ribulose 5-phosphotransferase | ATP C10H12N5O13P3 + rbl-L <=> ADP C10H12N5O10P2 + ru5p-L | extracellular space | - | - | -
L-ribulose-5-phosphate 3-epimerase | ru5p-L <=> xu5p-L | extracellular space | - | - | -
ATP:L-xylulose 5-phosphotransferase | ATP C10H12N5O13P3 + L-Lyxulose <=> ADP C10H12N5O10P2 + xu5p-L | extracellular space | - | - | -
3-dehydro-L-gulonate-6-phosphate carboxy-lyase | H+ + 3-keto-L-gulonate-6-phosphate <=> CO2 + xu5p-L | extracellular space | - | - | -
L-Arabitol:NAD+ 2-oxidoreductase (L-ribulose-forming) | NAD+ + abt <=> H+ + NADH + rbl-L | extracellular space | - | - | -
Ribitol:ferricytochrome-c 2-oxidoreductase | 2 Cytochrome c3+ + Ribitol <=> 2 H+ + 2 Cytochrome c2+ + D-Ribulose | extracellular space | - | - | -
Ribitol:NAD+ 2-oxidoreductase | NAD+ + Ribitol <=> H+ + NADH + D-Ribulose | extracellular space | - | - | -
D-arabinitol:NAD+ 2-oxidoreductase (D-ribulose-forming) | NAD+ + D-Lyxitol <=> H+ + NADH + D-Ribulose | extracellular space | - | - | -
D-arabinitol:NADP+ oxidoreductase | NADP+ + D-Lyxitol <=> H+ + NADPH + D-Ribulose | extracellular space | - | - | -
L-Arabitol:NAD+ 4-oxidoreductase (L-xylulose-forming) | NAD+ + abt <=> H+ + NADH + L-Lyxulose | extracellular space | - | - | -
ATP:L-rhamnulose 1-phosphotransferase | ATP C10H12N5O13P3 + L-Lyxulose <=> ADP C10H12N5O10P2 + L-Xylulose 1-phosphate | extracellular space | - | - | -
Xylitol:NADP+ 4-oxidoreductase (L-xylulose-forming) | NADP+ + xylt <=> H+ + NADPH + L-Lyxulose | extracellular space | - | - | -
3-Dehydro-L-gulonate carboxy-lyase | 3-Dehydro-L-gulonate <=> CO2 + L-Lyxulose | extracellular space | - | - | -
Lyxose isomerase | L-Lyxulose <=> lyx-L | extracellular space | - | - | -
xylitol:NAD oxidoreductase | NAD+ + xylt <=> H+ + NADH + L-Lyxulose | extracellular space | - | - | -
Poly(1,4-alpha-D-galacturonate) galacturonohydrolase | H2O <=> D-Galacturonate | extracellular space | - | - | -
D-Galacturonate ketol-isomerase | D-Galacturonate <=> D-Tagaturonate | extracellular space | - | - | -
D-Altronate:NAD+ 3-oxidoreductase | NAD+ + D-Altronate <=> H+ + NADH + D-Tagaturonate | extracellular space | - | - | -
Poly(1,4-alpha-D-galacturonate) galacturonohydrolase | H2O <=> D-Galacturonate | extracellular space | - | - | -
rxn05122 | H2O + Digalacturonate <=> 2 D-Galacturonate | extracellular space | - | - | -
rxn07491 | galctn-L + NADP+ <=> D-Galacturonate + H+ + NADPH | extracellular space | - | - | -
Poly(1,4-alpha-D-galacturonate) glycanohydrolase | H2O <=> Digalacturonate | extracellular space | - | - | -
Pectin pectylhydrolase | 2 H2O + Pectin <=> 2 meoh + Pectate | extracellular space | - | - | -
Pectin pectylhydrolase | 2 H2O + Pectin <=> 2 meoh + Pectate | extracellular space | - | - | -
L-Gulonate:NAD+ 3-oxidoreductase | NAD+ + guln <=> H+ + NADH + 3-Dehydro-L-gulonate | extracellular space | - | - | -
3-Dehydro-L-gulonate:NAD+ 2-oxidoreductase | NAD+ + 3-Dehydro-L-gulonate <=> H+ + NADH + 2,3-Dioxo-L-gulonate | extracellular space | - | - | -
3-Dehydro-L-gulonate:NADP+ 2-oxidoreductase | NADP+ + 3-Dehydro-L-gulonate <=> H+ + NADPH + 2,3-Dioxo-L-gulonate | extracellular space | - | - | -
rxn03111 | H2O + 2,3-Dioxo-L-gulonate <=> CO2 + L-Xylonate | extracellular space | - | - | -
rxn03274 | H2O + 2,3-Dioxo-L-gulonate <=> CO2 + L-lyxonate | extracellular space | - | - | -
ATP:3-dehydro-L-gulonate 6-phosphotransferase | ATP C10H12N5O13P3 + 3-Dehydro-L-gulonate <=> ADP C10H12N5O10P2 + 3-keto-L-gulonate-6-phosphate | extracellular space | - | - | -
CTP:D-ribitol-5-phosphate cytidylyltransferase | CTP C9H12N3O14P3 + Ribitol 5-phosphate <=> Diphosphate + CDP-ribitol | extracellular space | - | - | -
4-(4-Deoxy-alpha-D-gluc-4-enuronosyl)-D-galacturonate lyase | 4-(4-Deoxy-alpha-D-gluc-4-enuronosyl)-D-galacturonate <=> 2 5-Dehydro-4-deoxy-D-glucuronate | extracellular space | - | - | -
UTP:alpha-D-glucose-1-phosphate uridylyltransferase | g1p + UTP C9H11N2O15P3 <=> udpg + Diphosphate | periplasm | - | - | -
UDPglucose:NAD+ oxidoreductase | H2O + udpg + 2 NAD+ <=> 2 H+ + UDP-D-glucuronate + 2 NADH | periplasm | - | - | -
UTP:1-phospho-alpha-D-glucuronate uridylyltransferase | D-Glucuronate 1-phosphate + UTP C9H11N2O15P3 <=> UDP-D-glucuronate + Diphosphate | periplasm | - | - | -
UDPglucuronate beta-D-glucuronosyltransferase (acceptor-unspecific) | UDP-D-glucuronate + ROH <=> UDP C9H11N2O12P2 + Glucuronide | periplasm | - | - | -
beta-D-Glucuronoside glucuronosohydrolase | H2O + Glucuronide <=> D-Glucuronate + Alcohol | periplasm | - | - | -
ATP:D-glucuronate 1-phosphotransferase | D-Glucuronate + ATP C10H12N5O13P3 <=> D-Glucuronate 1-phosphate + ADP C10H12N5O10P2 | periplasm | - | - | -
L-Gulonate:NADP+ 6-oxidoreductase | NADP+ + guln <=> D-Glucuronate + H+ + NADPH | periplasm | - | - | -
D-Glucuronate ketol-isomerase | D-Glucuronate <=> D-Fructuronate | periplasm | - | - | -
D-Mannonate:NAD+ 5-oxidoreductase | NAD+ + mana <=> D-Fructuronate + H+ + NADH | periplasm | - | - | -
Xylitol:NADP+ oxidoreductase | NADP+ + xylt <=> H+ + NADPH + Xylose | periplasm | - | - | -
D-xylose:NAD+ 1-oxidoreductase | NAD+ + Xylose <=> H+ + NADH + D-Xylonolactone | periplasm | - | - | -
D-xylose:NADP+ 1-oxidoreductase | NADP+ + Xylose <=> H+ + NADPH + D-Xylonolactone | periplasm | - | - | -
D-Xylonolactone lactonohydrolase | H2O + D-Xylonolactone <=> D-Xylonate | periplasm | - | - | -
D-Xylonate hydro-lyase | D-Xylonate <=> H2O + 2-Dehydro-3-deoxy-L-pentonate | periplasm | - | - | -
2-Dehydro-3-deoxy-D-pentanoate glycoaldehyde-lyase | 2-Dehydro-3-deoxy-L-pentonate <=> pyr + Glycolaldehyde | periplasm | - | - | -
L-Xylulose 1-phosphate lactaldehyde-lyase | L-Xylulose 1-phosphate <=> dhap + Glycolaldehyde | periplasm | - | - | -
2-dehydro-3-deoxy-D-arabinonate hydro-lyase (2,5-dioxopentanoate-forming) | 2-Dehydro-3-deoxy-L-pentonate <=> H2O + 2,5-Dioxopentanoate | periplasm | - | - | -
2,5-dioxopentanoate:NADP+ 5-oxidoreductase | H2O + NADP+ + 2,5-Dioxopentanoate <=> akg + H+ + NADPH | periplasm | - | - | -
D-Xylose ketol-isomerase | Xylose <=> D-Lyxulose | periplasm | - | - | -
ATP:D-xylulose 5-phosphotransferase | ATP C10H12N5O13P3 + D-Lyxulose <=> ADP C10H12N5O10P2 + xu5p-D | periplasm | - | - | -
L-ribulose-5-phosphate 4-epimerase | ru5p-L <=> xu5p-D | periplasm | - | - | -
Xylitol:NAD+ 2-oxidoreductase (D-xylulose-forming) | NAD+ + xylt <=> H+ + NADH + D-Lyxulose | periplasm | - | - | -
D-Lyxose ketol-isomerase | D-Lyxulose <=> D-Lyxose | periplasm | - | - | -
D-arabinitol:NAD 4-oxidoreductase | NAD+ + D-Lyxitol <=> H+ + NADH + D-Lyxulose | periplasm | - | - | -
D-arabinitol:NADP+ oxidoreductase | NADP+ + D-Lyxitol <=> H+ + NADPH + D-Lyxulose | periplasm | - | - | -
D-Ribitol-5-phosphate:NAD+ 2-oxidoreductase | NAD+ + Ribitol 5-phosphate <=> H+ + NADH + ru5p-D | periplasm | - | - | -
D-Ribitol-5-phosphate:NADP+ 2-oxidoreductase | NADP+ + Ribitol 5-phosphate <=> H+ + NADPH + ru5p-D | periplasm | - | - | -
ATP:D-ribulose 5-phosphotransferase | ATP C10H12N5O13P3 + D-Ribulose <=> ADP C10H12N5O10P2 + ru5p-D | periplasm | - | - | -
D-Altronate hydro-lyase | D-Altronate <=> 2-Dehydro-3-deoxy-D-gluconate + H2O | periplasm | - | - | -
2-Dehydro-3-deoxy-D-gluconate:NAD+ 5-oxidoreductase | 2-Dehydro-3-deoxy-D-gluconate + NAD+ <=> H+ + NADH + 2,5-Diketo-3-deoxy-D-gluconate | periplasm | - | - | -
5-Dehydro-4-deoxy-D-glucuronate ketol-isomerase | 5-Dehydro-4-deoxy-D-glucuronate <=> 2,5-Diketo-3-deoxy-D-gluconate | periplasm | - | - | -
D-mannonate hydro-lyase | mana <=> 2-Dehydro-3-deoxy-D-gluconate + H2O | periplasm | - | - | -
L-Arabitol:NAD+ 1-oxidoreductase | NAD+ + abt <=> arab-L + H+ + NADH | periplasm | - | - | -
L-Arabitol:NADP+ 1-oxidoreductase | NADP+ + abt <=> arab-L + H+ + NADPH | periplasm | - | - | -
L-Arabinose ketol-isomerase | arab-L <=> rbl-L | periplasm | - | - | -
ATP:L-ribulose 5-phosphotransferase | ATP C10H12N5O13P3 + rbl-L <=> ADP C10H12N5O10P2 + ru5p-L | periplasm | - | - | -
L-ribulose-5-phosphate 3-epimerase | ru5p-L <=> xu5p-L | periplasm | - | - | -
ATP:L-xylulose 5-phosphotransferase | ATP C10H12N5O13P3 + L-Lyxulose <=> ADP C10H12N5O10P2 + xu5p-L | periplasm | - | - | -
3-dehydro-L-gulonate-6-phosphate carboxy-lyase | H+ + 3-keto-L-gulonate-6-phosphate <=> CO2 + xu5p-L | periplasm | - | - | -
L-Arabitol:NAD+ 2-oxidoreductase (L-ribulose-forming) | NAD+ + abt <=> H+ + NADH + rbl-L | periplasm | - | - | -
Ribitol:ferricytochrome-c 2-oxidoreductase | 2 Cytochrome c3+ + Ribitol <=> 2 H+ + 2 Cytochrome c2+ + D-Ribulose | periplasm | - | - | -
Ribitol:NAD+ 2-oxidoreductase | NAD+ + Ribitol <=> H+ + NADH + D-Ribulose | periplasm | - | - | -
D-arabinitol:NAD+ 2-oxidoreductase (D-ribulose-forming) | NAD+ + D-Lyxitol <=> H+ + NADH + D-Ribulose | periplasm | - | - | -
D-arabinitol:NADP+ oxidoreductase | NADP+ + D-Lyxitol <=> H+ + NADPH + D-Ribulose | periplasm | - | - | -
L-Arabitol:NAD+ 4-oxidoreductase (L-xylulose-forming) | NAD+ + abt <=> H+ + NADH + L-Lyxulose | periplasm | - | - | -
ATP:L-rhamnulose 1-phosphotransferase | ATP C10H12N5O13P3 + L-Lyxulose <=> ADP C10H12N5O10P2 + L-Xylulose 1-phosphate | periplasm | - | - | -
Xylitol:NADP+ 4-oxidoreductase (L-xylulose-forming) | NADP+ + xylt <=> H+ + NADPH + L-Lyxulose | periplasm | - | - | -
3-Dehydro-L-gulonate carboxy-lyase | 3-Dehydro-L-gulonate <=> CO2 + L-Lyxulose | periplasm | - | - | -
Lyxose isomerase | L-Lyxulose <=> lyx-L | periplasm | - | - | -
xylitol:NAD oxidoreductase | NAD+ + xylt <=> H+ + NADH + L-Lyxulose | periplasm | - | - | -
Poly(1,4-alpha-D-galacturonate) galacturonohydrolase | H2O <=> D-Galacturonate | periplasm | - | - | -
D-Galacturonate ketol-isomerase | D-Galacturonate <=> D-Tagaturonate | periplasm | - | - | -
D-Altronate:NAD+ 3-oxidoreductase | NAD+ + D-Altronate <=> H+ + NADH + D-Tagaturonate | periplasm | - | - | -
Poly(1,4-alpha-D-galacturonate) galacturonohydrolase | H2O <=> D-Galacturonate | periplasm | - | - | -
rxn05122 | H2O + Digalacturonate <=> 2 D-Galacturonate | periplasm | - | - | -
rxn07491 | galctn-L + NADP+ <=> D-Galacturonate + H+ + NADPH | periplasm | - | - | -
Poly(1,4-alpha-D-galacturonate) glycanohydrolase | H2O <=> Digalacturonate | periplasm | - | - | -
Pectin pectylhydrolase | 2 H2O + Pectin <=> 2 meoh + Pectate | periplasm | - | - | -
Pectin pectylhydrolase | 2 H2O + Pectin <=> 2 meoh + Pectate | periplasm | - | - | -
L-Gulonate:NAD+ 3-oxidoreductase | NAD+ + guln <=> H+ + NADH + 3-Dehydro-L-gulonate | periplasm | - | - | -
3-Dehydro-L-gulonate:NAD+ 2-oxidoreductase | NAD+ + 3-Dehydro-L-gulonate <=> H+ + NADH + 2,3-Dioxo-L-gulonate | periplasm | - | - | -
3-Dehydro-L-gulonate:NADP+ 2-oxidoreductase | NADP+ + 3-Dehydro-L-gulonate <=> H+ + NADPH + 2,3-Dioxo-L-gulonate | periplasm | - | - | -
rxn03111 | H2O + 2,3-Dioxo-L-gulonate <=> CO2 + L-Xylonate | periplasm | - | - | -
rxn03274 | H2O + 2,3-Dioxo-L-gulonate <=> CO2 + L-lyxonate | periplasm | - | - | -
ATP:3-dehydro-L-gulonate 6-phosphotransferase | ATP C10H12N5O13P3 + 3-Dehydro-L-gulonate <=> ADP C10H12N5O10P2 + 3-keto-L-gulonate-6-phosphate | periplasm | - | - | -
CTP:D-ribitol-5-phosphate cytidylyltransferase | CTP C9H12N3O14P3 + Ribitol 5-phosphate <=> Diphosphate + CDP-ribitol | periplasm | - | - | -
4-(4-Deoxy-alpha-D-gluc-4-enuronosyl)-D-galacturonate lyase | 4-(4-Deoxy-alpha-D-gluc-4-enuronosyl)-D-galacturonate <=> 2 5-Dehydro-4-deoxy-D-glucuronate | periplasm | - | - | -
Boundary reactions, cytosol, both ways: 4-(4-Deoxy-alpha-D-gluc-4-enuronosyl)-D-galacturonate.
Boundary reactions, extracellular space, both ways: 4-(4-Deoxy-alpha-D-gluc-4-enuronosyl)-D-galacturonate.
Boundary reactions, periplasm, both ways: 4-(4-Deoxy-alpha-D-gluc-4-enuronosyl)-D-galacturonate.